L-alanine degradation II (to D-lactate) in an organism or community that the file does not name
Subsystem of GCA_000742135.1 (dienerlab/2026_strain_course), a genome-scale metabolic model of an organism or community that the file does not name. It holds 3 reactions and 5 genes.

1. (R)-Lactate:NAD+ oxidoreductase (rxn00500_c0), EC 1.1.1.28
   NAD + D-Lactate ⇌ H+ + Pyruvate + NADH  (cytosol)
   Genes: KN046818_1_1898
   KEGG R00704; MetaNetX MNXR101037

2. L-Alanine:2-oxoglutarate aminotransferase (rxn00191_c0), EC 2.6.1.2
   2-Oxoglutarate + L-Alanine ⇌ Pyruvate + L-Glutamate  (cytosol)
   Genes: KN046818_1_3866 or KN046818_1_3919
   KEGG R00258; MetaNetX MNXR95698

3. L-Glutamate:NAD+ oxidoreductase (deaminating) (rxn00182_c0), EC 1.4.1.3
   H2O + NAD + L-Glutamate ⇌ H+ + NH3 + NADH + 2-Oxoglutarate  (cytosol)
   Genes: KN046818_1_1731 or KN046818_1_1942
   KEGG R00243; MetaNetX MNXR100085

Genes: KN046818_1_1731, KN046818_1_1942, KN046818_1_3866, KN046818_1_3919, KN046818_1_1898